One subsystem of AGORA2 Salmonella enterica subsp enterica serovar 4512i str CVM23701, a genome-scale metabolic model of Salmonella enterica subsp enterica serovar 4512i str CVM23701, version 2.01: 22 reactions and 50 genes.

- ammonioacetone + Water + O2 => Hydrogen peroxide + methylglyoxal + Ammonium in the cytosol. Aminoacetone:Oxygen Oxidoreductase (Deaminating) (Flavin-Containing) (EC 1.4.3.21, 1.4.3.4, 1.4.3.6), encoded by WP_001094307.1.
- L-aspartate + ATP => 4-Phospho-L-aspartate + ADP in the cytosol. aspartate kinase, irreversible, encoded by (SE451236_RS00385 or SE451236_RS06065 or SE451236_RS04125) or (WP_001068659.1 or SE451236_RS00280).
- L-Aspartate 4-semialdehyde + Nicotinamide adenine dinucleotide phosphate + hydrogenphosphate <=> 4-Phospho-L-aspartate + proton + Nicotinamide adenine dinucleotide phosphate - reduced in the cytosol. aspartate-semialdehyde dehydrogenase (EC 1.2.1.11), encoded by (SE451236_RS03200 or WP_000799940.1 or WP_001289141.1) or (SE451236_RS03200 or WP_001289141.1 or WP_000799940.1).
- Choline sulfate + Water => Choline + proton + sulfate in the cytosol. Choline sulfate sulfohydrolase (EC 3.1.6.6), encoded by SE451236_RS06485.
- Choline + Nicotinamide adenine dinucleotide => betaine aldehyde + proton + Nicotinamide adenine dinucleotide - reduced in the cytosol. choline dehydrogenase (EC 1.1.1.-, 1.1.1.1), encoded by WP_000152563.1 or SE451236_RS13870 or WP_000864924.1 or SE451236_RS14805 or WP_001058724.1 or SE451236_RS05470.
- L-homoserine + Nicotinamide adenine dinucleotide <=> L-Aspartate 4-semialdehyde + proton + Nicotinamide adenine dinucleotide - reduced in the cytosol. homoserine dehydrogenase (NADH) (EC 1.1.1.3), encoded by (SE451236_RS00385 or SE451236_RS06065) or (SE451236_RS06065 or SE451236_RS00385).
- L-homoserine + Nicotinamide adenine dinucleotide phosphate <=> L-Aspartate 4-semialdehyde + proton + Nicotinamide adenine dinucleotide phosphate - reduced in the cytosol. homoserine dehydrogenase (NADPH) (EC 1.1.1.3), encoded by (SE451236_RS00385 or SE451236_RS06065) or (SE451236_RS00385 or SE451236_RS06065).
- ATP + L-homoserine => ADP + proton + O-phosphonato-L-homoserine(2-) in the cytosol. homoserine kinase (EC 2.7.1.39), encoded by WP_000241685.1 or SE451236_RS06070.
- Water + O-phosphonato-L-homoserine(2-) => hydrogenphosphate + L-threonine in the cytosol. Threonine Synthase (EC 4.2.3.1), encoded by WP_000781105.1 or SE451236_RS06075.
- L-threonine => Acetaldehyde + Glycine in the cytosol. Threonine aldolase, encoded by WP_000566344.1 or SE451236_RS10595.
- Glycine + proton + Lipoylprotein => S-Aminomethyldihydrolipoylprotein + Carbon dioxide in the cytosol. glycine-cleavage complex (EC 1.4.4.2), encoded by SE451236_RS21545 or WP_001266937.1.
- S-Aminomethyldihydrolipoylprotein + 5,6,7,8-Tetrahydrofolate => Dihydrolipolprotein + 5,10-Methylenetetrahydrofolate + Ammonium in the cytosol. glycine cleavage complex (EC 2.1.2.10), encoded by (SE451236_RS21555 and SE451236_RS21550) or (WP_001028593.1 or SE451236_RS18890).
- Dihydrolipolprotein + Nicotinamide adenine dinucleotide => proton + Lipoylprotein + Nicotinamide adenine dinucleotide - reduced in the cytosol. glycine-cleavage complex (EC 1.8.1.4), encoded by (SE451236_RS21550 and SE451236_RS21545) or (unknown gene and SE451236_RS21550 and unknown gene) or WP_000972957.1.
- L-serine + 5,6,7,8-Tetrahydrofolate <=> Glycine + Water + 5,10-Methylenetetrahydrofolate in the cytosol. Glycine Hydroxymethyltransferase, Reversible (EC 2.1.2.1), encoded by (SE451236_RS19155 or WP_000919178.1) or SE451236_RS17860.
- Acetyl-CoA + Glycine => L-2-amino-3-oxobutanoic acid + Coenzyme A in the cytosol. glycine C-acetyltransferase irreversible, encoded by SE451236_RS02340.
- Nicotinamide adenine dinucleotide + L-threonine => L-2-amino-3-oxobutanoic acid + proton + Nicotinamide adenine dinucleotide - reduced in the cytosol. L-threonine dehydrogenase (EC 1.1.1.103), encoded by (SE451236_RS02345 or WP_000645990.1) or (WP_000645990.1 or SE451236_RS02345).
- L-threonine => 2-Oxobutanoate + Ammonium in the cytosol. L-Threonine Deaminase (EC 4.3.1.19), encoded by SE451236_RS22515 or SE451236_RS01360.
- Water + proton + O-Carbamoyl-L-serine <=> Carbon dioxide + 2 Ammonium + Pyruvate in the cytosol. O-carbamoyl-L-serine ammonia-lyase (decarboxylating; pyruvate-forming), encoded by WP_001738311.1 or WP_000626381.1.
- 3-Phospho-D-glycerate + Nicotinamide adenine dinucleotide <=> 3-phosphonatooxypyruvate(3-) + proton + Nicotinamide adenine dinucleotide - reduced in the cytosol. 3-Phospho-D-glycerateNAD+ 2-oxidoreductase (EC 1.1.1.95), encoded by SE451236_RS21590 or WP_001151627.1.
- 3-phosphonatooxypyruvate(3-) + L-glutamate => 2-Oxoglutarate + O-Phospho-L-serine in the cytosol. Phosphoserine Transaminase (EC 2.6.1.52), encoded by SE451236_RS10810.
- Water + O-Phospho-L-serine => hydrogenphosphate + L-serine in the cytosol. Phosphoserine Phosphatase (L-Serine) (EC 3.1.3.3), encoded by SE451236_RS23755 or SE451236_RS05945 or WP_000022915.1 or SE451236_RS17345 or WP_001132983.1.
- D-serine => Ammonium + Pyruvate in the cytosol. d_Serine deaminase (EC 4.3.1.18), encoded by WP_000427997.1 or WP_000443208.1 or SE451236_RS01870.

Subsystem: Glycine, serine, alanine, and threonine metabolism